# Cardiolipin Biosynthesis CL(14:0/22:5(4Z,7Z,10Z,13Z,16Z)/18:1(9Z)/18:1(9Z)) (SMP0299135)

Organism: Mus musculus
Category: Metabolite Pathway / Metabolic

## Description
Cardiolipin (CL) is an important component of the inner mitochondrial membrane where it constitutes about 20% of the total lipid composition. It is essential for the optimal function of numerous enzymes that are involved in mitochondrial energy metabolism (Wikipedia). Cardiolipin biosynthesis occurs mainly in the mitochondria, but there also exists an alternative synthesis route for CDP-diacylglycerol that takes place in the endoplasmic reticulum. This second route may supplement this pathway. All membrane-localized enzymes are coloured dark green in the image. First, dihydroxyacetone phosphate (or glycerone phosphate) from glycolysis is used by the cytosolic enzyme glycerol-3-phosphate dehydrogenase [NAD(+)] to synthesize sn-glycerol 3-phosphate. Second, the mitochondrial outer membrane enzyme glycerol-3-phosphate acyltransferase esterifies an acyl-group to the sn-1 position of sn-glycerol 3-phosphate to form 1-acyl-sn-glycerol 3-phosphate (lysophosphatidic acid or LPA). Third, the enzyme 1-acyl-sn-glycerol-3-phosphate acyltransferase converts LPA into phosphatidic acid (PA or 1,2-diacyl-sn-glycerol 3-phosphate) by esterifying an acyl-group to the sn-2 position of the glycerol backbone. PA is then transferred to the inner mitochondrial membrane to continue cardiolipin synthesis. Fourth, magnesium-dependent phosphatidate cytidylyltransferase catalyzes the conversion of PA into CDP-diacylglycerol. Fifth, CDP-diacylglycerol--glycerol-3-phosphate 3-phosphatidyltransferase synthesizes phosphatidylglycerophosphate (PGP). Sixth, phosphatidylglycerophosphatase and protein-tyrosine phosphatase dephosphorylates PGP to form phosphatidylglycerol (PG). Last, cardiolipin synthase catalyzes the synthesis of cardiolipin by transferring a phosphatidyl group from a second CDP-diacylglycerol to PG. It requires a divalent metal cation cofactor.

## References
PMID 3027100, PMID 3755721, PMID 3015943, PMID 1721057, PMID 16682971, PMID 16141072